821.4637 (emmamglass/ProbioticsAndWomensHealth): Peptidoglycan biosynthesis
Organism: Phocaeicola vulgatus
8 reactions and 11 genes.
The model file names no subsystems; reactions are grouped by the subsystem or pathway that their identifiers have in BiGG, VMH, KEGG or MetaCyc, so a group may be only a fragment of its pathway.
Gene identifiers with a prefix, such as ncu:F0U83_14790, appear to be sequence matches in KEGG and can belong to other species.

1. Undecaprenyl-diphosphate phosphohydrolase (rxn03901_c), EC 3.6.1.27
   Bactoprenyl diphosphate + H2O → Phosphate + 2 H+ + Undecaprenylphosphate  (cytosol)
   Genes: ncu:F0U83_14790 or bvu:BVU_1171 or bvu:BVU_3293 or cell:CBR65_00320

2. Udpmurac(Oyl-L-Ala-D-Gamma-Glu-L-Lys-D-Ala-D-Ala):Undecaprenyl-Phosphate Phospho-N-Acetylmuramoyl-Pentapeptide-Transferase (rxn03903_c), EC 2.7.8.13
   UDPMurAc(oyl-L-Ala-D-gamma-Glu-L-Lys-D-Ala-D-Ala) + Undecaprenylphosphate ⇌ MurAc(oyl-L-Ala-D-gamma-Glu-L-Lys-D-Ala-D-Ala)-diphospho- undecaprenol + UMP  (cytosol)
   Genes: bvu:BVU_1400

3. Udp-N-Acetylmuramoyl-L-Alanyl-Gamma-D-Glutamyl-Meso-2,6-Diaminopimeloyl-D-Alanyl-D-Alanine:Undecaprenyl-Phosphate Phospho-N-Acetylmuramoyl-Pentapeptide-Transferase (rxn03904_c), EC 2.7.8.13
   Undecaprenylphosphate + UDP-N-acetylmuramoyl-L-alanyl-D-glutamyl-6-carboxy-L-lysyl-D-alanyl- D-alanine ⇌ Undecaprenyl-diphospho-N-acetylmuramoyl-L-alanyl-D-glutamyl-meso-2-6-diaminopimeloyl-D-alanyl-D-alanine + UMP  (cytosol)
   Genes: bvu:BVU_1400

4. Udp-N-Acetyl-D-Glucosamine:Undecaprenyl-Diphospho-N-Acetylmuramoyl-L-Alanyl-Gamma-D-Glutamyl-Meso-2,6-Diaminopimeloyl-D-Alanyl-D-Alanine 4-Beta-N-Acetylglucosaminlytransferase (rxn03408_c), EC 2.4.1.227
   Undecaprenyl-diphospho-N-acetylmuramoyl-L-alanyl-D-glutamyl-meso-2-6-diaminopimeloyl-D-alanyl-D-alanine + UDP-N-acetylglucosamine ⇌ Undecaprenyl-diphospho-N-acetylmuramoyl--N-acetylglucosamine-L-ala-D-glu-meso-2-6-diaminopimeloyl-D-ala-D-ala + UDP  (cytosol)
   Genes: lxy:O159_16300 or bvu:BVU_1397

5. Udp-N-Acetyl-D-Glucosamine:N-Acetyl-Alpha-D-Muramyl(Oyl-L-Ala-Gamma-D-Glu-L-Lys-D-Ala-D-Ala)-Diphosphoundecaprenol 4-Beta-N-Acetylglucosaminlytransferase (rxn03933_c), EC 2.4.1.227
   UDP-N-acetylglucosamine + MurAc(oyl-L-Ala-D-gamma-Glu-L-Lys-D-Ala-D-Ala)-diphospho- undecaprenol ⇌ Undecaprenyl-diphospho-N-acetylmuramoyl-(N-acetylglucosamine)-L-alanyl-gamma-D-glutamyl-L-lysyl-D-alanyl-D-alanine + UDP  (cytosol)
   Genes: lxy:O159_16300 or bvu:BVU_1397

6. Udp-N-Acetylmuramoyl-L-Alanyl-D-Glutamyl-L-Lysine:Alanyl-D-Alanine Ligase (Adp-Forming) (rxn03140_c), EC 6.3.2.10
   UDP-N-acetylmuramoyl-L-alanyl-D-glutamyl-L-lysine + ATP + Ala-Ala ⇌ UDP-N-acetylmuramoyl-L-alanyl-D-glutamyl-L-lysyl-D-alanyl-D-alanine + ADP + Phosphate + H+  (cytosol)
   Genes: hmo:HM1_1592 or bvu:BVU_0516 or net:Neut_0908 or mmc:Mmcs_4665

7. UDP-N-acetylmuramoyl-L-alanyl-D-glutamate:L-lysine ligase (rxn02010_c), EC 6.3.2.7
   ATP + L-Lysine + UDP-N-acetylmuramoyl-L-alanyl-D-glutamate → UDP-N-acetylmuramoyl-L-alanyl-gamma-D-glutamyl-L-lysine + ADP + Phosphate + H+  (cytosol)

8. UDP-N-acetylmuramoyl-L-alanyl-D-glutamyl-L-lysine:alanyl-D-alanine (rxn03141_c), EC 6.3.2.10
   UDP-N-acetylmuramoyl-L-alanyl-gamma-D-glutamyl-L-lysine + ATP + Ala-Ala → UDPMurAc(oyl-L-Ala-D-gamma-Glu-L-Lys-D-Ala-D-Ala) + ADP + Phosphate + H+  (cytosol)

Genes: ncu:F0U83_14790, bvu:BVU_1171, bvu:BVU_3293, cell:CBR65_00320, hmo:HM1_1592, bvu:BVU_0516, net:Neut_0908, mmc:Mmcs_4665, bvu:BVU_1400, lxy:O159_16300, bvu:BVU_1397